One subsystem of AGORA2 Streptococcus dysgalactiae subsp dysgalactiae ATCC 27957, a genome-scale metabolic model of Streptococcus dysgalactiae subsp dysgalactiae ATCC 27957, version 2.01: 23 reactions and 14 genes.

- 2 ATP + L-glutamine + H2O + Bicarbonate => 2 ADP + Carbamoyl phosphate + L-glutamate + 2 H+ + phosphate in the cytosol. Carbamoyl-Phosphate Synthase (Glutamine-Hydrolysing) (EC 6.3.5.5), encoded by 663952.3.793_4.peg or 663952.3.794_1.peg.
- L-aspartate + Carbamoyl phosphate => N-Carbamoyl-L-aspartate + H+ + phosphate in the cytosol. aspartate carbamoyltransferase (EC 2.1.3.2), encoded by 663952.3.792_5.peg.
- (S)-dihydroorotate + H2O <=> N-Carbamoyl-L-aspartate + H+ in the cytosol. Dihydroorotase (EC 3.5.2.3), encoded by 663952.3.1169_6.peg.
- ATP + L-glutamine + H2O + UTP => ADP + CTP + L-glutamate + 2 H+ + phosphate in the cytosol. CTP Synthase (Glutamine) (EC 6.3.4.2), encoded by 663952.3.304_19.peg.
- (S)-dihydroorotate + Fumarate => Orotate + Succinate in the cytosol. Fumarate dependent DHORD (EC 1.3.98.1), encoded by 663952.3.1411_9.peg.
- Orotate + 5-Phospho-alpha-D-ribose 1-diphosphate => Orotidine 5-phosphate + Diphosphate in the cytosol. Orotidine-5-phosphate pyrophosphate phosphoribosyltransferase (EC 2.4.2.10), encoded by 663952.3.1177_13.peg.
- H+ + Orotidine 5-phosphate => CO2 + UMP in the cytosol. Orotidine-5-Phosphate Decarboxylase (EC 4.1.1.23), encoded by 663952.3.1178_14.peg.
- GTP + Thymidine => dTMP + GDP + H+ in the cytosol. thymidine kinase GTPThymidine (EC 2.7.1.21), no gene assigned.
- ATP + Uridine => ADP + H+ + UMP in the cytosol. Uridine Kinase (ATP:Uridine) (EC 2.7.1.213, 2.7.1.48), encoded by g.2862.peg.883.
- Cytidine + dCTP => CMP + dCDP + H+ in the cytosol. cytidine kinase (dCTP:Cytidine) (EC 2.7.1.48), encoded by g.2862.peg.883.
- Cytidine + dUTP => CMP + dUDP + H+ in the cytosol. cytidine kinase (dUTP:Cytidine) (EC 2.7.1.48), encoded by g.2862.peg.883.
- Cytidine + dATP => CMP + dADP + H+ in the cytosol. cytidine kinase (dATP:Cytidine) (EC 2.7.1.48), encoded by g.2862.peg.883.
- Cytidine + dGTP => CMP + dGDP + H+ in the cytosol. cytidine kinase (dGTP:Cytidine) (EC 2.7.1.48), encoded by g.2862.peg.883.
- Cytidine + dTTP => CMP + dTDP + H+ in the cytosol. cytidine kinase (dTTP:Cytidine) (EC 2.7.1.48), encoded by g.2862.peg.883.
- GTP + Uridine => GDP + H+ + UMP in the cytosol. uridine kinase (GTP:Uridine) (EC 2.7.1.48), encoded by g.2862.peg.883.
- ITP(3-) + Uridine => H+ + IDP(3-) + UMP in the cytosol. uridine kinase (ITP:Uridine) (EC 2.7.1.48), encoded by g.2862.peg.883.
- Uridine + UTP => H+ + UDP + UMP in the cytosol. uridine kinase (UTP:Uridine) (EC 2.7.1.48), encoded by g.2862.peg.883.
- dCTP + Uridine => dCDP + H+ + UMP in the cytosol. uridine kinase (dCTP:Uridine) (EC 2.7.1.48), encoded by g.2862.peg.883.
- dUTP + Uridine => dUDP + H+ + UMP in the cytosol. uridine kinase (dUTP:Uridine) (EC 2.7.1.48), encoded by g.2862.peg.883.
- dATP + Uridine => dADP + H+ + UMP in the cytosol. uridine kinase (dATP:Uridine) (EC 2.7.1.48), encoded by g.2862.peg.883.
- dGTP + Uridine => dGDP + H+ + UMP in the cytosol. uridine kinase (dGTP:Uridine) (EC 2.7.1.48), encoded by g.2862.peg.883.
- dTTP + Uridine => dTDP + H+ + UMP in the cytosol. uridine kinase (dTTP:Uridine) (EC 2.7.1.48), encoded by g.2862.peg.883.
- alpha-D-Ribose 5-phosphate + uracil <=> H2O + Pseudouridine 5-phosphate in the cytosol. yUMP synthetase (EC 4.2.1.70), encoded by (g.2862.peg.1573 and g.2862.peg.742) or unknown genes and g.2862.peg.1852 and (g.2862.peg.6 or g.2862.peg.49) and unknown genes.

Subsystem: Pyrimidine synthesis